Pathway: Biosynthesis of secondary metabolites - Taeniopygia guttata (zebra finch) (part 2 of 2)
KEGG pathway tgu01110
Organism: Taeniopygia guttata (zebra finch) (Eukaryotes > Animals > Birds > Passeriformes)
Derived from the reference map by orthology, which does not show that the pathway is active here.

Further reactions:
- Phosphatidylserine <=> Phosphatidylethanolamine. Phosphatidylserine <=> Phosphatidylethanolamine + CO2 (R02055, EC 4.1.1.65). Catalysed by phosphatidylserine decarboxylase: PISD (100224700).
- Phosphatidylethanolamine <=> Phosphatidate. Phosphatidylethanolamine + H2O <=> Ethanolamine + Phosphatidate (R02051, EC 3.1.4.4). Catalysed by phospholipase D1/2: PLD1 (100224050); phospholipase D3/4: PLD4 (100223919).
- Phosphatidate <=> CDP-diacylglycerol. CTP + Phosphatidate <=> Diphosphate + CDP-diacylglycerol (R01799, EC 2.7.7.41). Catalysed by phosphatidate cytidylyltransferase: CDS1 (100224838), CDS2 (115498144).
- Phosphatidylcholine <=> Phosphatidate. Phosphatidylcholine + H2O <=> Phosphatidate + Choline (R01310, EC 3.1.4.4). Catalysed by phospholipase D1/2: PLD1; phospholipase D3/4: PLD4.
- Phosphatidate <=> 1-Acyl-sn-glycerol 3-phosphate. Phosphatidate + CoA <=> 1-Acyl-sn-glycerol 3-phosphate + Acyl-CoA (R02241, EC 2.3.1.51). Catalysed by lysophosphatidate acyltransferase: AGPAT2 (100229145), 115490748; lysocardiolipin and lysophospholipid acyltransferase: LCLAT1 (105759073); lysophospholipid acyltransferase 1/2: MBOAT2 (100219202), MBOAT1 (100229850); lysophosphatidic acid acyltransferase / lysophosphatidylinositol acyltransferase: AGPAT4 (100226088), AGPAT3 (100232777); lysophosphatidiate acyltransferase: AGPAT5 (100190632).
- 1,2-Diacyl-sn-glycerol <=> Phosphatidate. ATP + 1,2-Diacyl-sn-glycerol <=> ADP + Phosphatidate (R02240, EC 2.7.1.107). Catalysed by diacylglycerol kinase (ATP): DGKH (100218586), DGKD (100218663), DGKQ (100218840), DGKZ (100225850), 100227325, DGKB (100229293), DGKE (100230270), DGKI (105758581), DGKK (115495250).
- Links Triacylglycerol and 1,2-Diacyl-sn-glycerol. Triacylglycerol + CoA <=> 1,2-Diacyl-sn-glycerol + Acyl-CoA (R02251, EC 2.3.1.20). Catalysed by diacylglycerol O-acyltransferase 2: DGAT2 (100220095), 100232309.
- Phosphatidylcholine <=> (9Z,12Z,15Z)-Octadecatrienoic acid. Phosphatidylcholine + H2O <=> 1-Acyl-sn-glycero-3-phosphocholine + (9Z,12Z,15Z)-Octadecatrienoic acid (R07859, EC 3.1.1.4). Catalysed by secretory phospholipase A2: 100219387, 100221364, 100222730, PLA2G1B (100224711), PLA2G12B (100225467), PLA2G12A (100226420), PLA2G10 (100226460), 101233106, PROCA1 (115497738); phospholipase B1, membrane-associated: PLB1 (100232535); cytosolic phospholipase A2: 100218133, 100219113, 100220978, PLA2G4EL2 (100221952), 100230575; calcium-independent phospholipase A2: PLA2G6 (100222459).
- Phosphatidylethanolamine <=> 1,2-Diacyl-sn-glycerol. Phosphatidylethanolamine + H2O <=> 1,2-Diacyl-sn-glycerol + Ethanolamine phosphate (R02052, EC 3.1.4.62). Catalysed by sphingomyelin synthase / ceramide phosphoethanolamine synthase / phosphatidylethanolamine phospholipase C: SGMS2 (100218763), SGMS1 (100229900); ceramide phosphoethanolamine synthase / phosphatidylethanolamine phospholipase C: SAMD8 (100231843).
- Phosphatidylethanolamine <=> Phosphatidyl-N-methylethanolamine. S-Adenosyl-L-methionine + Phosphatidylethanolamine <=> S-Adenosyl-L-homocysteine + Phosphatidyl-N-methylethanolamine (R02056, EC 2.1.1.17). Catalysed by phosphatidylethanolamine/phosphatidyl-N-methylethanolamine N-methyltransferase: PEMT (100230786).
- Phosphatidyl-N-methylethanolamine <=> Phosphatidyl-N-dimethylethanolamine. S-Adenosyl-L-methionine + Phosphatidyl-N-methylethanolamine <=> S-Adenosyl-L-homocysteine + Phosphatidyl-N-dimethylethanolamine (R03424, EC 2.1.1.71). Catalysed by phosphatidylethanolamine/phosphatidyl-N-methylethanolamine N-methyltransferase: PEMT.
- Phosphatidyl-N-dimethylethanolamine <=> Phosphatidylcholine. S-Adenosyl-L-methionine + Phosphatidyl-N-dimethylethanolamine <=> S-Adenosyl-L-homocysteine + Phosphatidylcholine (R01320, EC 2.1.1.71). Catalysed by phosphatidylethanolamine/phosphatidyl-N-methylethanolamine N-methyltransferase: PEMT.
- Phosphatidylethanolamine <=> 1,2-Diacyl-sn-glycerol. CDP-ethanolamine + 1,2-Diacyl-sn-glycerol <=> CMP + Phosphatidylethanolamine (R02057, EC 2.7.8.1). Catalysed by ethanolaminephosphotransferase: SELENOI (100231914), 115493875; choline/ethanolamine phosphotransferase: CEPT1 (100219217).
- Phosphatidylserine <=> Phosphatidylethanolamine. Phosphatidylethanolamine + L-Serine <=> Phosphatidylserine + Ethanolamine (R07376, EC 2.7.8.29). Catalysed by phosphatidylserine synthase 2: PTDSS2 (100229553).
- ADP <=> ATP. ATP + NDP <=> ADP + Nucleoside triphosphate (R00331, EC 2.7.4.6). Catalysed by nucleoside-diphosphate kinase: NME2 (100190757), NME6 (100222652), NME3 (100229249), NME1 (100231279), NME7 (100232302), 115497263; adenylate/nucleoside-diphosphate kinase: AK9 (100218581).
- L-Ornithine <=> L-Glutamate 5-semialdehyde. L-Ornithine + 2-Oxoglutarate <=> L-Glutamate 5-semialdehyde + L-Glutamate (R00667, EC 2.6.1.13). Catalysed by ornithine--oxo-acid transaminase: OAT (100218583).
- L-Glutamate 5-semialdehyde <=> L-Glutamyl 5-phosphate. L-Glutamate 5-semialdehyde + Orthophosphate + NADP+ <=> L-Glutamyl 5-phosphate + NADPH + H+ (R03313, EC 1.2.1.41). Catalysed by delta-1-pyrroline-5-carboxylate synthetase: ALDH18A1.
- L-Ornithine <=> Putrescine. L-Ornithine <=> Putrescine + CO2 (R00670, EC 4.1.1.17). Catalysed by ornithine decarboxylase: ODC1 (100229742).
- N-Methylputrescine <=> 1-Methylpyrrolinium. N-Methylputrescine + Oxygen + H+ <=> 1-Methylpyrrolinium + Hydrogen peroxide + Ammonia (R04027, EC 1.4.3.21). Catalysed by primary-amine oxidase: AOC3, AOC2, 105758909.
- S-Adenosylmethioninamine + Putrescine <=> Spermidine. S-Adenosylmethioninamine + Putrescine <=> 5'-Methylthioadenosine + Spermidine (R01920, EC 2.5.1.16). Catalysed by spermidine synthase: SRM (100225454).
- sn-Glycerol 3-phosphate <=> Glycerone phosphate. sn-Glycerol 3-phosphate + NAD+ <=> Glycerone phosphate + NADH + H+ (R00842, EC 1.1.1.8). Catalysed by glycerol-3-phosphate dehydrogenase (NAD+): GPD1L (100218692), 100219837, GPD1 (100225600).
- sn-Glycerol 3-phosphate <=> Glycerone phosphate. sn-Glycerol 3-phosphate + FAD <=> Glycerone phosphate + FADH2 (R00848, EC 1.1.5.3). Catalysed by glycerol-3-phosphate dehydrogenase: GPD2 (100222867).
- sn-Glycerol 3-phosphate <=> 1-Acyl-sn-glycerol 3-phosphate. sn-Glycerol 3-phosphate + Acyl-CoA <=> 1-Acyl-sn-glycerol 3-phosphate + CoA (R00851, EC 2.3.1.15). Catalysed by glycerol-3-phosphate O-acyltransferase 1/2: GPAM (100222783), GPAT2 (115498208); glycerol-3-phosphate O-acyltransferase 3/4: GPAT4 (100219372), GPAT3 (100225801).
- D-Ribulose 5-phosphate <=> D-Xylulose 5-phosphate (R01529, EC 5.1.3.1). Catalysed by ribulose-phosphate 3-epimerase: RPE (100227197).
- 4-Hydroxy-3-polyprenylbenzoate <=> 3,4-Dihydroxy-5-polyprenylbenzoate. 4-Hydroxy-3-polyprenylbenzoate + 2 Reduced [2Fe-2S] ferredoxin + Oxygen + 2 H+ <=> 3,4-Dihydroxy-5-polyprenylbenzoate + 2 Oxidized [2Fe-2S] ferredoxin + H2O (R08770, EC 1.14.15.45). Catalysed by 4-hydroxy-3-polyprenylbenzoate 5-hydroxylase / 2-methoxy-6-polyprenylphenol 4-hydroxylase: COQ6 (100222873).
- 3,4-Dihydroxy-5-polyprenylbenzoate <=> 3-Methoxy-4-hydroxy-5-polyprenylbenzoate. 3,4-Dihydroxy-5-polyprenylbenzoate + S-Adenosyl-L-methionine <=> 3-Methoxy-4-hydroxy-5-polyprenylbenzoate + S-Adenosyl-L-homocysteine (R08771, EC 2.1.1.114). Catalysed by polyprenyldihydroxybenzoate methyltransferase / 3-demethylubiquinol 3-O-methyltransferase: COQ3 (100226304).
- 3-Methoxy-4-hydroxy-5-polyprenylbenzoate <=> 2-Polyprenyl-6-methoxyphenol. 3-Methoxy-4-hydroxy-5-polyprenylbenzoate <=> 2-Polyprenyl-6-methoxyphenol + CO2 (R08772, EC 4.1.1.130). Catalysed by 4-hydroxy-3-methoxy-5-polyprenylbenzoate decarboxylase: COQ4 (100218588).
- 2-Polyprenyl-6-methoxyphenol <=> 2-Polyprenyl-6-methoxy-1,4-benzoquinone. 2-Polyprenyl-6-methoxyphenol + Oxygen <=> 2-Polyprenyl-6-methoxy-1,4-benzoquinone + H2O (R08773, EC 1.14.13.-). Catalysed by 4-hydroxy-3-polyprenylbenzoate 5-hydroxylase / 2-methoxy-6-polyprenylphenol 4-hydroxylase: COQ6.
- 2-Polyprenyl-6-methoxy-1,4-benzoquinone <=> 2-Polyprenyl-3-methyl-6-methoxy-1,4-benzoquinone. 2-Polyprenyl-6-methoxy-1,4-benzoquinone + S-Adenosyl-L-methionine <=> 2-Polyprenyl-3-methyl-6-methoxy-1,4-benzoquinone + S-Adenosyl-L-homocysteine (R08774). Catalysed by 2-methoxy-6-polyprenyl-1,4-benzoquinol methylase: COQ5.
- 2-Polyprenyl-3-methyl-5-hydroxy-6-methoxy-1,4-benzoquinone <=> Ubiquinone. 2-Polyprenyl-3-methyl-5-hydroxy-6-methoxy-1,4-benzoquinone + S-Adenosyl-L-methionine <=> Ubiquinone + S-Adenosyl-L-homocysteine (R08781, EC 2.1.1.64). Catalysed by polyprenyldihydroxybenzoate methyltransferase / 3-demethylubiquinol 3-O-methyltransferase: COQ3.
- D-Fructose 6-phosphate <=> D-Fructose 1,6-bisphosphate. ATP + D-Fructose 6-phosphate <=> ADP + D-Fructose 1,6-bisphosphate (R00756, EC 2.7.1.11). Catalysed by 6-phosphofructokinase 1: PFKL (100220560), PFKP (100229947), PFKM (101233004).
- D-Fructose 1,6-bisphosphate <=> Glycerone phosphate + D-Glyceraldehyde 3-phosphate (R01068, EC 4.1.2.13). Catalysed by fructose-bisphosphate aldolase, class I: ALDOB (100227328), ALDOC (115497715).
- D-Glyceraldehyde 3-phosphate <=> Glycerone phosphate (R01015, EC 5.3.1.1). Catalysed by triosephosphate isomerase (TIM): TPI1 (100190753).
- D-Glyceraldehyde 3-phosphate <=> 3-Phospho-D-glyceroyl phosphate. D-Glyceraldehyde 3-phosphate + Orthophosphate + NAD+ <=> 3-Phospho-D-glyceroyl phosphate + NADH + H+ (R01061, EC 1.2.1.12). Catalysed by glyceraldehyde 3-phosphate dehydrogenase (phosphorylating): GAPDH (100190636).
- D-Glyceraldehyde 3-phosphate + D-Fructose 6-phosphate <=> D-Erythrose 4-phosphate + D-Xylulose 5-phosphate. D-Fructose 6-phosphate + D-Glyceraldehyde 3-phosphate <=> D-Erythrose 4-phosphate + D-Xylulose 5-phosphate (R01067, EC 2.2.1.1). Catalysed by transketolase: TKT (100220154).
- D-Glyceraldehyde 3-phosphate + Sedoheptulose 7-phosphate <=> D-Xylulose 5-phosphate + D-Ribose 5-phosphate. Sedoheptulose 7-phosphate + D-Glyceraldehyde 3-phosphate <=> D-Ribose 5-phosphate + D-Xylulose 5-phosphate (R01641, EC 2.2.1.1). Catalysed by transketolase: TKT.
- D-Ribose 5-phosphate <=> 5-Phospho-alpha-D-ribose 1-diphosphate. ATP + D-Ribose 5-phosphate <=> AMP + 5-Phospho-alpha-D-ribose 1-diphosphate (R01049, EC 2.7.6.1). Catalysed by ribose-phosphate pyrophosphokinase: PRPS1 (100228162), PRPS2 (100228882).
- D-Ribose 5-phosphate <=> D-Ribulose 5-phosphate (R01056, EC 5.3.1.6). Catalysed by ribose 5-phosphate isomerase A: RPIA (100230152).
- D-Glyceraldehyde 3-phosphate + Sedoheptulose 7-phosphate <=> D-Erythrose 4-phosphate + D-Fructose 6-phosphate. Sedoheptulose 7-phosphate + D-Glyceraldehyde 3-phosphate <=> D-Erythrose 4-phosphate + D-Fructose 6-phosphate (R08575, EC 2.2.1.2). Catalysed by transaldolase: TALDO1 (100232597).
- D-Fructose 6-phosphate <=> D-Fructose 1,6-bisphosphate. D-Fructose 1,6-bisphosphate + H2O <=> D-Fructose 6-phosphate + Orthophosphate (R00762, EC 3.1.3.11). Catalysed by fructose-1,6-bisphosphatase I: FBP2 (100219012), FBP1 (100222802).
- L-2-Aminoadipate <=> 2-Oxoadipate. L-2-Aminoadipate + 2-Oxoglutarate <=> 2-Oxoadipate + L-Glutamate (R01939, EC 2.6.1.39). Catalysed by kynurenine/2-aminoadipate aminotransferase: AADAT (100228964).
- 2-Oxoadipate <=> Glutaryl-CoA. 2-Oxoadipate + CoA + NAD+ <=> Glutaryl-CoA + CO2 + NADH + H+ (R01933, EC 1.2.1.-). Catalysed by dihydrolipoyl dehydrogenase: DLD; 2-oxoglutarate dehydrogenase E2 component (dihydrolipoamide succinyltransferase): DLST; 2-oxoadipate dehydrogenase E1 component: DHTKD1 (100227746).
- Glutaryl-CoA <=> Crotonoyl-CoA. Glutaryl-CoA + Electron-transferring flavoprotein <=> Crotonoyl-CoA + Reduced electron-transferring flavoprotein + CO2 (R02488, EC 1.3.8.6). Catalysed by glutaryl-CoA dehydrogenase: GCDH (115491759).
- L-2-Aminoadipate 6-semialdehyde <=> N6-(L-1,3-Dicarboxypropyl)-L-lysine. N6-(L-1,3-Dicarboxypropyl)-L-lysine + NAD+ + H2O <=> L-Glutamate + L-2-Aminoadipate 6-semialdehyde + NADH + H+ (R02313, EC 1.5.1.9). Catalysed by alpha-aminoadipic semialdehyde synthase: AASS (100222251).
- N6-(L-1,3-Dicarboxypropyl)-L-lysine <=> L-Lysine. N6-(L-1,3-Dicarboxypropyl)-L-lysine + NADP+ + H2O <=> L-Lysine + 2-Oxoglutarate + NADPH + H+ (R00716, EC 1.5.1.8). Catalysed by alpha-aminoadipic semialdehyde synthase: AASS.
- L-2-Aminoadipate <=> L-2-Aminoadipate 6-semialdehyde. L-2-Aminoadipate 6-semialdehyde + NAD+ + H2O <=> L-2-Aminoadipate + NADH + H+ (R03102, EC 1.2.1.31). Catalysed by aldehyde dehydrogenase family 7 member A1: ALDH7A1.
- L-2-Aminoadipate <=> L-2-Aminoadipate 6-semialdehyde. L-2-Aminoadipate 6-semialdehyde + NADP+ + H2O <=> L-2-Aminoadipate + NADPH + H+ (R03103, EC 1.2.1.31). Catalysed by aldehyde dehydrogenase family 7 member A1: ALDH7A1.
- Cephalosporin C <=> (7R)-7-(5-Carboxy-5-oxopentanoyl)aminocephalosporinate. Cephalosporin C + H2O + Oxygen <=> (7R)-7-(5-Carboxy-5-oxopentanoyl)aminocephalosporinate + Ammonia + Hydrogen peroxide (R07400, EC 1.4.3.3). Catalysed by D-amino-acid oxidase: DAO (100227661).
- S-Adenosyl-L-methionine <=> S-Adenosylmethioninamine. S-Adenosyl-L-methionine + H+ <=> S-Adenosylmethioninamine + CO2 (R00178, EC 4.1.1.50). Catalysed by S-adenosylmethionine decarboxylase: AMD1 (100222449).
- L-Arginine <=> Urea + L-Ornithine. L-Arginine + H2O <=> L-Ornithine + Urea (R00551, EC 3.5.3.1). Catalysed by arginase: ARG2 (100223899).
- L-Arginine <=> L-Citrulline. 2 L-Arginine + 4 Oxygen + 3 NADPH + 3 H+ <=> 2 Nitric oxide + 2 L-Citrulline + 3 NADP+ + 4 H2O (R00557, EC 1.14.13.39). Catalysed by nitric-oxide synthase, brain: NOS1 (100231414), 116807264; nitric-oxide synthase, inducible: NOS2 (100230954); nitric-oxide synthase, endothelial: NOS3 (115493592).
- L-Arginine <=> Agmatine. L-Arginine <=> Agmatine + CO2 (R00566, EC 4.1.1.19). Catalysed by arginine decarboxylase: AZIN2 (100221805).
- Propanoyl-CoA <=> (S)-Methylmalonyl-CoA. ATP + Propanoyl-CoA + HCO3- <=> ADP + Orthophosphate + (S)-Methylmalonyl-CoA (R01859, EC 6.4.1.3). Catalysed by propionyl-CoA carboxylase alpha subunit: PCCA (100227594); propionyl-CoA carboxylase beta subunit: PCCB (100220499).
- Isocitrate <=> 2-Oxoglutarate. Isocitrate + NAD+ <=> 2-Oxoglutarate + CO2 + NADH + H+ (R00709, EC 1.1.1.41). Catalysed by isocitrate dehydrogenase (NAD+): IDH3A (100190682), IDH3B (100224627).
- Isocitrate <=> Oxalosuccinate. Isocitrate + NADP+ <=> Oxalosuccinate + NADPH + H+ (R01899, EC 1.1.1.42). Catalysed by isocitrate dehydrogenase: IDH1 (100220748), IDH2 (115496732).
- Oxalosuccinate <=> 2-Oxoglutarate. Oxalosuccinate <=> 2-Oxoglutarate + CO2 (R00268, EC 1.1.1.42). Catalysed by isocitrate dehydrogenase: IDH1, IDH2.
- (S)-Malate <=> Fumarate. (S)-Malate <=> Fumarate + H2O (R01082, EC 4.2.1.2). Catalysed by fumarate hydratase, class II: FH (100217618).
- D-Glucose 1-phosphate <=> alpha-D-Glucose 6-phosphate (R00959, EC 5.4.2.2). Catalysed by phosphoglucomutase: PGM1 (100222163); phosphoglucomutase / phosphopentomutase: PGM2 (100221811).
- alpha-D-Glucose 6-phosphate <=> beta-D-Glucose 6-phosphate (R02739, EC 5.3.1.9). Catalysed by glucose-6-phosphate isomerase: GPI (100231122).
- beta-D-Glucose 6-phosphate <=> D-Glucono-1,5-lactone 6-phosphate. beta-D-Glucose 6-phosphate + NADP+ <=> D-Glucono-1,5-lactone 6-phosphate + NADPH + H+ (R02736, EC 1.1.1.363, 1.1.1.49). Catalysed by glucose-6-phosphate 1-dehydrogenase: G6PD (115492063); hexose-6-phosphate dehydrogenase: H6PD (100228049).
- D-Glucono-1,5-lactone 6-phosphate <=> 6-Phospho-D-gluconate. D-Glucono-1,5-lactone 6-phosphate + H2O <=> 6-Phospho-D-gluconate (R02035, EC 3.1.1.31). Catalysed by 6-phosphogluconolactonase: PGLS (100190055); hexose-6-phosphate dehydrogenase: H6PD.
- 6-Phospho-D-gluconate <=> D-Ribulose 5-phosphate. 6-Phospho-D-gluconate + NADP+ <=> D-Ribulose 5-phosphate + CO2 + NADPH + H+ (R01528, EC 1.1.1.44). Catalysed by 6-phosphogluconate dehydrogenase: PGD (100534626).
- 6-Phospho-D-gluconate <=> D-Ribulose 5-phosphate. 6-Phospho-D-gluconate + NAD+ <=> D-Ribulose 5-phosphate + CO2 + NADH + H+ (R10221, EC 1.1.1.343). Catalysed by 6-phosphogluconate dehydrogenase: PGD.
- beta-D-Glucose 6-phosphate <=> D-Glucono-1,5-lactone 6-phosphate. beta-D-Glucose 6-phosphate + NAD+ <=> D-Glucono-1,5-lactone 6-phosphate + NADH + H+ (R10907, EC 1.1.1.363). Catalysed by glucose-6-phosphate 1-dehydrogenase: G6PD.
- alpha-D-Glucose 6-phosphate <=> beta-D-Fructose 6-phosphate (R02740, EC 5.3.1.9). Catalysed by glucose-6-phosphate isomerase: GPI.
- alpha-D-Glucose 6-phosphate <=> D-Fructose 6-phosphate (R13199, EC 5.3.1.9). Catalysed by glucose-6-phosphate isomerase: GPI.
- D-Glucose 1-phosphate <=> D-Glucose 6-phosphate (R08639, EC 5.4.2.2). Catalysed by phosphoglucomutase: PGM1.
- D-Glucose 6-phosphate <=> D-Glucose. ATP + D-Glucose <=> ADP + D-Glucose 6-phosphate (R00299, EC 2.7.1.1, 2.7.1.2). Catalysed by hexokinase: HK3 (100220365), HK1 (100226456), 100232212, 101233732; glucokinase: GCK (100222236).
- D-Glucono-1,5-lactone <=> D-Gluconic acid. D-Glucono-1,5-lactone + H2O <=> D-Gluconic acid (R01519, EC 3.1.1.17). Catalysed by gluconolactonase: 100230413, RGN (100230441).
- D-Gluconic acid <=> 6-Phospho-D-gluconate. ATP + D-Gluconic acid <=> ADP + 6-Phospho-D-gluconate (R01737, EC 2.7.1.12). Catalysed by gluconokinase: IDNK (100224913).
- D-Glucose 6-phosphate <=> D-Glucose. D-Glucose 6-phosphate + H2O <=> D-Glucose + Orthophosphate (R00303, EC 3.1.3.9). Catalysed by glucose-6-phosphatase: G6PC2 (100219762), G6PC1 (101233861), G6PC3 (115490648).
- D-Glucose 6-phosphate <=> D-Fructose 6-phosphate (R00771, EC 5.3.1.9). Catalysed by glucose-6-phosphate isomerase: GPI.
- D-Glucose 6-phosphate <=> 1D-myo-Inositol 3-phosphate (R07324, EC 5.5.1.4). Catalysed by myo-inositol-1-phosphate synthase: ISYNA1 (115490861).
- 1D-myo-Inositol 3-phosphate <=> myo-Inositol. 1D-myo-Inositol 3-phosphate + H2O <=> myo-Inositol + Orthophosphate (R01187, EC 3.1.3.25). Catalysed by myo-inositol-1(or 4)-monophosphatase: IMPA1 (100224016), IMPA2 (100224967).
- Starch <=> D-Glucose 1-phosphate. Starch + Orthophosphate <=> Amylose + D-Glucose 1-phosphate (R02111, EC 2.4.1.1). Catalysed by glycogen phosphorylase: PYGB (100227814), PYGL (115495320); glycogen debranching enzyme: AGL (100217722).
- Starch <=> Maltose + Dextrin. Starch <=> Dextrin + Maltose (R02112, EC 3.2.1.1). Catalysed by alpha-amylase: 100231240.
- Maltodextrin <=> Maltose. Maltodextrin + H2O <=> Maltose (R11262, EC 3.2.1.1). Catalysed by alpha-amylase: 100231240.
- Succinate <=> Succinyl-CoA. GTP + Succinate + CoA <=> GDP + Orthophosphate + Succinyl-CoA (R00432, EC 6.2.1.4). Catalysed by succinyl-CoA synthetase alpha subunit: SUCLG1 (100224467); succinyl-CoA synthetase beta subunit: SUCLG2 (100225534), SUCLA2 (100227336).
- Succinate <=> Succinyl-CoA. ITP + Succinate + CoA <=> IDP + Orthophosphate + Succinyl-CoA (R00727, EC 6.2.1.4). Catalysed by succinyl-CoA synthetase alpha subunit: SUCLG1; succinyl-CoA synthetase beta subunit: SUCLG2, SUCLA2.
- Succinate <=> Fumarate. Quinone + Succinate <=> Hydroquinone + Fumarate (R02164, EC 1.3.5.1). Catalysed by succinate dehydrogenase (ubiquinone) flavoprotein subunit: SDHA (100230079); succinate dehydrogenase (ubiquinone) iron-sulfur subunit: SDHB (100190642); succinate dehydrogenase (ubiquinone) cytochrome b560 subunit: SDHC (115498429); succinate dehydrogenase (ubiquinone) membrane anchor subunit: SDHD (100190674).
- L-Threonine <=> Glycine. L-Threonine <=> Glycine + Acetaldehyde (R00751, EC 4.1.2.48). Catalysed by threonine aldolase: 115497647.
- L-Threonine <=> 2-Oxobutanoate. L-Threonine <=> 2-Oxobutanoate + Ammonia (R00996, EC 4.3.1.19). Catalysed by threonine dehydratase: SRRL; L-serine/L-threonine ammonia-lyase: SDSL.
- Aminofructose 6-phosphate <=> Iminoerythrose 4-phosphate. Aminofructose 6-phosphate + D-Ribose 5-phosphate <=> Iminoerythrose 4-phosphate + Sedoheptulose 7-phosphate (R06590, EC 2.2.1.1). Catalysed by transketolase: TKT.
- Cadaverine <=> 5-Aminopentanal. Cadaverine + H2O + Oxygen <=> 5-Aminopentanal + Ammonia + Hydrogen peroxide (R06740, EC 1.4.3.21). Catalysed by primary-amine oxidase: AOC3, AOC2, 105758909.
- AMP <=> ADP. ADP + H2O <=> AMP + Orthophosphate (R00122, EC 3.6.1.5). Catalysed by apyrase: ENTPD3, ENTPD1, 100229162, 105760940, ENTPD8.
- AMP <=> ADP. ATP + AMP <=> 2 ADP (R00127, EC 2.7.4.3). Catalysed by adenylate kinase: AK2 (100219949), AK8 (100226314), AK5 (100229919), AK7 (100231546), AK4 (115496245); adenylate kinase: AK6 (100228585); adenylate/nucleoside-diphosphate kinase: AK9.
- AMP <=> IMP. AMP + H2O <=> IMP + Ammonia (R00181, EC 3.5.4.6). Catalysed by AMP deaminase: AMPD1 (100226906), AMPD2 (100229702), AMPD3 (100230537).
- IMP <=> 1-(5'-Phosphoribosyl)-5-formamido-4-imidazolecarboxamide. IMP + H2O <=> 1-(5'-Phosphoribosyl)-5-formamido-4-imidazolecarboxamide (R01127, EC 3.5.4.10). Catalysed by phosphoribosylaminoimidazolecarboxamide formyltransferase / IMP cyclohydrolase: ATIC (100227000).
- IMP <=> Xanthosine 5'-phosphate. IMP + NAD+ + H2O <=> Xanthosine 5'-phosphate + NADH + H+ (R01130, EC 1.1.1.205). Catalysed by IMP dehydrogenase: IMPDH2 (100220774).
- Xanthosine 5'-phosphate <=> Xanthine. Xanthosine 5'-phosphate + Diphosphate <=> Xanthine + 5-Phospho-alpha-D-ribose 1-diphosphate (R02142, EC 2.4.2.8). Catalysed by hypoxanthine phosphoribosyltransferase: HPRT1 (100231349), 115496882.
- Xanthosine 5'-phosphate <=> Xanthosine. Xanthosine 5'-phosphate + H2O <=> Xanthosine + Orthophosphate (R02719, EC 3.1.3.5). Catalysed by 5'-nucleotidase: 100218400, NT5C1A (100222768), NT5C1B (100224575), NT5M (100224831), NT5C2 (100227659), 100229613; 5'-nucleotidase: NT5E (100231749).
- Xanthosine <=> Xanthine. Xanthosine + Orthophosphate <=> Xanthine + alpha-D-Ribose 1-phosphate (R02297, EC 2.4.2.1). Catalysed by purine-nucleoside phosphorylase: PNP (100217951).
- AMP <=> ADP. Nucleoside triphosphate + AMP <=> NDP + ADP (R00333, EC 2.7.4.10). Catalysed by nucleoside-triphosphate--adenylate kinase: AK3 (100190159).
- L-Asparagine <=> L-Aspartate. L-Asparagine + H2O <=> L-Aspartate + Ammonia (R00485, EC 3.5.1.1). Catalysed by L-asparaginase / beta-aspartyl-peptidase: ASRGL1 (100230667).
- Sulfate <=> Adenylyl sulfate. ATP + Sulfate <=> Diphosphate + Adenylyl sulfate (R00529, EC 2.7.7.4). Catalysed by 3'-phosphoadenosine 5'-phosphosulfate synthase: PAPSS1 (100221614), PAPSS2 (100230837).
- L-Asparagine <=> L-Aspartate. ATP + L-Aspartate + L-Glutamine + H2O <=> AMP + Diphosphate + L-Asparagine + L-Glutamate (R00578, EC 6.3.5.4). Catalysed by asparagine synthase (glutamine-hydrolysing): ASNS (100224891).
- N-Acetylornithine <=> L-Ornithine. N-Acetylornithine + H2O <=> Acetate + L-Ornithine (R00669, EC 3.5.1.14). Catalysed by aminoacylase: ACY1 (100219242).
- (S)-Lactate <=> Pyruvate. (S)-Lactate + NAD+ <=> Pyruvate + NADH + H+ (R00703, EC 1.1.1.27). Catalysed by L-lactate dehydrogenase: LDHB (100190454), LDHA (100223914).
- Ethanol <=> Acetaldehyde. Ethanol + NADP+ <=> Acetaldehyde + NADPH + H+ (R00746, EC 1.1.1.2). Catalysed by alcohol dehydrogenase (NADP+): AKR1A1 (100220342).
- Ethanol <=> Acetaldehyde. Ethanol + NAD+ <=> Acetaldehyde + NADH + H+ (R00754, EC 1.1.1.1). Catalysed by S-(hydroxymethyl)glutathione dehydrogenase / alcohol dehydrogenase: 100190137; alcohol dehydrogenase 1/7: 100218703, 100222320.
- 5-Phosphoribosylamine <=> 5-Phospho-alpha-D-ribose 1-diphosphate. 5-Phosphoribosylamine + Diphosphate + L-Glutamate <=> L-Glutamine + 5-Phospho-alpha-D-ribose 1-diphosphate + H2O (R01072, EC 2.4.2.14). Catalysed by amidophosphoribosyltransferase: PPAT (100220341).
- L-Leucine <=> 4-Methyl-2-oxopentanoate. L-Leucine + 2-Oxoglutarate <=> 4-Methyl-2-oxopentanoate + L-Glutamate (R01090, EC 2.6.1.42). Catalysed by branched-chain amino acid aminotransferase: BCAT1.
- Butanoyl-CoA <=> Crotonoyl-CoA. Butanoyl-CoA + FAD <=> FADH2 + Crotonoyl-CoA (R01175, EC 1.3.3.6, 1.3.8.1, 1.3.8.7). Catalysed by acyl-CoA oxidase: ACOX3, ACOX1; butyryl-CoA dehydrogenase: ACADS (100232428); acyl-CoA dehydrogenase: ACADM (100218051), 100229817; short-chain 2-methylacyl-CoA dehydrogenase: ACADSB (100217590).
- alpha-D-Glucose <=> beta-D-Glucose (R01602, EC 5.1.3.3). Catalysed by aldose 1-epimerase: GALM (100231913).
- beta-D-Glucose <=> beta-D-Glucose 6-phosphate. ATP + beta-D-Glucose <=> ADP + beta-D-Glucose 6-phosphate (R01600, EC 2.7.1.1, 2.7.1.2). Catalysed by hexokinase: HK3, HK1, 100232212, 101233732; glucokinase: GCK.
- beta-D-Glucose <=> beta-D-Glucose 6-phosphate. beta-D-Glucose + ADP <=> beta-D-Glucose 6-phosphate + AMP (R09086, EC 2.7.1.147). Catalysed by ADP-dependent glucokinase: ADPGK (100230242).
- alpha-D-Glucose <=> alpha-D-Glucose 6-phosphate. ATP + alpha-D-Glucose <=> ADP + alpha-D-Glucose 6-phosphate (R01786, EC 2.7.1.1, 2.7.1.2). Catalysed by hexokinase: HK3, HK1, 100232212, 101233732; glucokinase: GCK.
- (S)-3-Hydroxybutanoyl-CoA <=> Acetoacetyl-CoA. (S)-3-Hydroxybutanoyl-CoA + NAD+ <=> Acetoacetyl-CoA + NADH + H+ (R01975, EC 1.1.1.35). Catalysed by 3-hydroxyacyl-CoA dehydrogenase: HADH (100231239); enoyl-CoA hydratase / 3-hydroxyacyl-CoA dehydrogenase / 3,2-trans-enoyl-CoA isomerase: EHHADH (100229171).
- 2-Hexaprenyl-3-methyl-5-hydroxy-6-methoxy-1,4-benzoquinone <=> Ubiquinone-6. 2-Hexaprenyl-3-methyl-5-hydroxy-6-methoxy-1,4-benzoquinone + S-Adenosyl-L-methionine <=> Ubiquinone-6 + S-Adenosyl-L-homocysteine (R02175, EC 2.1.1.64). Catalysed by polyprenyldihydroxybenzoate methyltransferase / 3-demethylubiquinol 3-O-methyltransferase: COQ3.
- Bilirubin <=> Bilirubin beta-diglucuronide. 2 UDP-glucuronate + Bilirubin <=> 2 UDP + Bilirubin beta-diglucuronide (R02389, EC 2.4.1.17). Catalysed by glucuronosyltransferase: 100226418, 100229734, 116808581.
- Bilirubin beta-diglucuronide <=> D-Urobilinogen. Bilirubin beta-diglucuronide + 2 H2O + 3 Reduced acceptor <=> D-Urobilinogen + 2 D-Glucuronate + 3 Acceptor (R04979, EC 3.2.1.31). Catalysed by beta-glucuronidase: GUSB (100222352).
- Bilirubin <=> Biliverdin. Bilirubin + NAD+ <=> Biliverdin + NADH + H+ (R02391, EC 1.3.1.24). Catalysed by biliverdin reductase: BLVRA (100231163).
- Bilirubin <=> Biliverdin. Bilirubin + NADP+ <=> Biliverdin + NADPH + H+ (R02393, EC 1.3.1.24). Catalysed by biliverdin reductase: BLVRA.
- Prunasin <=> Mandelonitrile. Prunasin + H2O <=> Mandelonitrile + D-Glucose (R02558, EC 3.2.1.21). Catalysed by beta-glucosidase: 100221865.
- Long-chain acyl-CoA <=> Long-chain fatty acid. Long-chain acyl-CoA + H2O <=> Long-chain fatty acid + CoA (R09450, EC 3.1.2.2). Catalysed by acyl-coenzyme A thioesterase 7: ACOT7 (100232141).
- Long-chain acyl-CoA <=> Long-chain alcohol. Long-chain acyl-CoA + 2 NADPH + 2 H+ <=> Long-chain alcohol + 2 NADP+ + CoA (R10104, EC 1.2.1.84). Catalysed by alcohol-forming fatty acyl-CoA reductase: FAR1 (100223368), FAR2 (100227890).
- Prunasin <=> Amygdalin. Prunasin + D-Glucose <=> Amygdalin + H2O (R02985, EC 3.2.1.21). Catalysed by beta-glucosidase: 100221865.
- (S)-3-Hydroxybutanoyl-CoA <=> Crotonoyl-CoA. (S)-3-Hydroxybutanoyl-CoA <=> Crotonoyl-CoA + H2O (R03026, EC 4.2.1.17). Catalysed by enoyl-CoA hydratase: ECHS1 (100219304); enoyl-CoA hydratase / 3-hydroxyacyl-CoA dehydrogenase / 3,2-trans-enoyl-CoA isomerase: EHHADH.
- (S)-2-Methylbutanoyl-CoA <=> 2-Methylbut-2-enoyl-CoA. (S)-2-Methylbutanoyl-CoA + Acceptor <=> 2-Methylbut-2-enoyl-CoA + Reduced acceptor (R03172, EC 1.3.8.1, 1.3.8.5, 1.3.8.7). Catalysed by butyryl-CoA dehydrogenase: ACADS; acyl-CoA dehydrogenase: ACADM, 100229817; short-chain 2-methylacyl-CoA dehydrogenase: ACADSB.
- Links (S)-2-Methylbutanoyl-CoA and CoA. (S)-2-Methylbutanoyl-CoA + Enzyme N6-(dihydrolipoyl)lysine <=> CoA + [Dihydrolipoyllysine-residue (2-methylpropanoyl)transferase] S-(2-methylbutanoyl)dihydrolipoyllysine (R03174, EC 2.3.1.168). Catalysed by 2-oxoisovalerate dehydrogenase E2 component (dihydrolipoyl transacylase): DBT (100229215).
- Calcidiol <=> Vitamin D3. Calcidiol + [Oxidized NADPH---hemoprotein reductase] + H2O <=> Vitamin D3 + [Reduced NADPH---hemoprotein reductase] + Oxygen (R03611, EC 1.14.14.24). Catalysed by vitamin D 25-hydroxylase: CYP2R1 (100229624).
- 5-Phosphoribosylamine <=> 5'-Phosphoribosylglycinamide. ATP + 5-Phosphoribosylamine + Glycine <=> ADP + Orthophosphate + 5'-Phosphoribosylglycinamide (R04144, EC 6.3.4.13). Catalysed by phosphoribosylamine--glycine ligase / phosphoribosylglycinamide formyltransferase / phosphoribosylformylglycinamidine cyclo-ligase: GART (100217856), 100222702.
- 5'-Phosphoribosylglycinamide <=> 5'-Phosphoribosyl-N-formylglycinamide. 10-Formyltetrahydrofolate + 5'-Phosphoribosylglycinamide <=> Tetrahydrofolate + 5'-Phosphoribosyl-N-formylglycinamide (R04325, EC 2.1.2.2). Catalysed by phosphoribosylamine--glycine ligase / phosphoribosylglycinamide formyltransferase / phosphoribosylformylglycinamidine cyclo-ligase: GART, 100222702.
- 5'-Phosphoribosyl-N-formylglycinamide <=> 2-(Formamido)-N1-(5'-phosphoribosyl)acetamidine. ATP + 5'-Phosphoribosyl-N-formylglycinamide + L-Glutamine + H2O <=> ADP + Orthophosphate + 2-(Formamido)-N1-(5'-phosphoribosyl)acetamidine + L-Glutamate (R04463, EC 6.3.5.3). Catalysed by phosphoribosylformylglycinamidine synthase: PFAS (115492775).
- 2-(Formamido)-N1-(5'-phosphoribosyl)acetamidine <=> Aminoimidazole ribotide. ATP + 2-(Formamido)-N1-(5'-phosphoribosyl)acetamidine <=> ADP + Orthophosphate + Aminoimidazole ribotide (R04208, EC 6.3.3.1). Catalysed by phosphoribosylamine--glycine ligase / phosphoribosylglycinamide formyltransferase / phosphoribosylformylglycinamidine cyclo-ligase: GART, 100222702.
- 1-(5-Phospho-D-ribosyl)-5-amino-4-imidazolecarboxylate <=> Aminoimidazole ribotide. 1-(5-Phospho-D-ribosyl)-5-amino-4-imidazolecarboxylate <=> Aminoimidazole ribotide + CO2 (R04209, EC 4.1.1.21). Catalysed by phosphoribosylaminoimidazole carboxylase / phosphoribosylaminoimidazole-succinocarboxamide synthase: PAICS (100225152).
- 1-(5-Phospho-D-ribosyl)-5-amino-4-imidazolecarboxylate <=> 1-(5'-Phosphoribosyl)-5-amino-4-(N-succinocarboxamide)-imidazole. ATP + 1-(5-Phospho-D-ribosyl)-5-amino-4-imidazolecarboxylate + L-Aspartate <=> ADP + Orthophosphate + 1-(5'-Phosphoribosyl)-5-amino-4-(N-succinocarboxamide)-imidazole (R04591, EC 6.3.2.6). Catalysed by phosphoribosylaminoimidazole carboxylase / phosphoribosylaminoimidazole-succinocarboxamide synthase: PAICS.
- 1-(5'-Phosphoribosyl)-5-amino-4-(N-succinocarboxamide)-imidazole <=> 1-(5'-Phosphoribosyl)-5-amino-4-imidazolecarboxamide. 1-(5'-Phosphoribosyl)-5-amino-4-(N-succinocarboxamide)-imidazole <=> Fumarate + 1-(5'-Phosphoribosyl)-5-amino-4-imidazolecarboxamide (R04559, EC 4.3.2.2). Catalysed by adenylosuccinate lyase: ADSL (100220571).
- 1-(5'-Phosphoribosyl)-5-amino-4-imidazolecarboxamide <=> 1-(5'-Phosphoribosyl)-5-formamido-4-imidazolecarboxamide. 10-Formyltetrahydrofolate + 1-(5'-Phosphoribosyl)-5-amino-4-imidazolecarboxamide <=> Tetrahydrofolate + 1-(5'-Phosphoribosyl)-5-formamido-4-imidazolecarboxamide (R04560, EC 2.1.2.3). Catalysed by phosphoribosylaminoimidazolecarboxamide formyltransferase / IMP cyclohydrolase: ATIC.
- (2S,3S)-3-Hydroxy-2-methylbutanoyl-CoA <=> 2-Methylacetoacetyl-CoA. (2S,3S)-3-Hydroxy-2-methylbutanoyl-CoA + NAD+ <=> 2-Methylacetoacetyl-CoA + NADH + H+ (R04203, EC 1.1.1.35). Catalysed by 3-hydroxyacyl-CoA dehydrogenase: HADH; enoyl-CoA hydratase / 3-hydroxyacyl-CoA dehydrogenase / 3,2-trans-enoyl-CoA isomerase: EHHADH.
- (2S,3S)-3-Hydroxy-2-methylbutanoyl-CoA <=> 2-Methylbut-2-enoyl-CoA. (2S,3S)-3-Hydroxy-2-methylbutanoyl-CoA <=> 2-Methylbut-2-enoyl-CoA + H2O (R04204, EC 4.2.1.17). Catalysed by enoyl-CoA hydratase: ECHS1; enoyl-CoA hydratase / 3-hydroxyacyl-CoA dehydrogenase / 3,2-trans-enoyl-CoA isomerase: EHHADH.
- Lathosterol <=> 7-Dehydrocholesterol. Lathosterol + 2 Ferrocytochrome b5 + Oxygen + 2 H+ <=> 7-Dehydrocholesterol + 2 Ferricytochrome b5 + 2 H2O (R07215, EC 1.14.19.20). Catalysed by Delta7-sterol 5-desaturase: SC5D.
- 1,7-Dimethylxanthine <=> 5-Acetylamino-6-formylamino-3-methyluracil (R07940, EC 2.3.1.5). Catalysed by arylamine N-acetyltransferase: NAT1 (115490547).
- 1,7-Dimethylxanthine <=> 1,7-Dimethyluric acid. 1,7-Dimethylxanthine + Oxygen + H2O <=> 1,7-Dimethyluric acid + Hydrogen peroxide (R07977, EC 1.17.3.2). Catalysed by xanthine dehydrogenase/oxidase: XDH (100222890).
- alpha-D-Glucose <=> alpha-D-Glucose 6-phosphate. alpha-D-Glucose + ADP <=> alpha-D-Glucose 6-phosphate + AMP (R09085, EC 2.7.1.147). Catalysed by ADP-dependent glucokinase: ADPGK.
- Very-long-chain (3R)-3-hydroxyacyl-CoA <=> Very-long-chain 3-oxoacyl-CoA. Very-long-chain (3R)-3-hydroxyacyl-CoA + NADP+ <=> Very-long-chain 3-oxoacyl-CoA + NADPH + H+ (R10826, EC 1.1.1.330). Catalysed by 17beta-estradiol 17-dehydrogenase / very-long-chain 3-oxoacyl-CoA reductase: HSD17B12 (100223843).
- Very-long-chain (3R)-3-hydroxyacyl-CoA <=> Very-long-chain trans-2,3-dehydroacyl-CoA. Very-long-chain (3R)-3-hydroxyacyl-CoA <=> Very-long-chain trans-2,3-dehydroacyl-CoA + H2O (R10827, EC 4.2.1.134). Catalysed by very-long-chain (3R)-3-hydroxyacyl-CoA dehydratase: HACD3 (100222541), HACD2 (100223714), HACD4 (100225517), HACD1 (100226789).
- Very-long-chain trans-2,3-dehydroacyl-CoA <=> Very-long-chain acyl-CoA. Very-long-chain acyl-CoA + NADP+ <=> Very-long-chain trans-2,3-dehydroacyl-CoA + NADPH + H+ (R10828, EC 1.3.1.93). Catalysed by very-long-chain enoyl-CoA reductase: 100230168.
- UDP-glucose <=> D-Glucose 1-phosphate. UDP-glucose + H2O <=> UMP + D-Glucose 1-phosphate (R00287, EC 3.6.1.9). Catalysed by ectonucleotide pyrophosphatase/phosphodiesterase family member 1/3: ENPP3 (100219928), ENPP1 (100228551).
- UDP-glucose <=> D-Glucose 1-phosphate. UTP + D-Glucose 1-phosphate <=> Diphosphate + UDP-glucose (R00289, EC 2.7.7.9). Catalysed by UTP--glucose-1-phosphate uridylyltransferase: UGP2 (100217557).
- UDP-glucose <=> Amylose. UDP-glucose + Amylose <=> UDP + Amylose (R00292, EC 2.4.1.11). Catalysed by glycogen synthase: GYS2 (100232653), GYS1 (115491724); glycogenin: GYG2 (100219874), GYG1 (100226558).
- D-Fructose <=> D-Fructose 6-phosphate. ATP + D-Fructose <=> ADP + D-Fructose 6-phosphate (R00760, EC 2.7.1.1). Catalysed by hexokinase: HK3, HK1, 100232212, 101233732.
- Sucrose <=> D-Fructose. Sucrose + H2O <=> D-Fructose + D-Glucose (R00801, EC 3.2.1.20). Catalysed by maltase-glucoamylase: SI (100189934); lysosomal alpha-glucosidase: 100226089, GAA (100227842); neutral alpha-glucosidase C: GANC (100222972).
- (S)-3-Methyl-2-oxopentanoic acid + Enzyme N6-(lipoyl)lysine <=> [Dihydrolipoyllysine-residue (2-methylpropanoyl)transferase] S-(2-methylbutanoyl)dihydrolipoyllysine + CO2 (R04225, EC 1.2.4.4). Catalysed by 2-oxoisovalerate dehydrogenase E1 component subunit beta: BCKDHB (100229803).
- Episterol + 2 Ferrocytochrome b5 + Oxygen + 2 H+ <=> 5,7,24(28)-Ergostatrienol + 2 Ferricytochrome b5 + 2 H2O (R07505). Catalysed by Delta7-sterol 5-desaturase: SC5D.
- Enzyme N6-(dihydrolipoyl)lysine + NAD+ <=> Enzyme N6-(lipoyl)lysine + NADH + H+ (R07618, EC 1.8.1.4). Catalysed by dihydrolipoyl dehydrogenase: DLD.

Other genes on the map:
- PDHX (100220979): dihydrolipoamide dehydrogenase-binding protein of pyruvate dehydrogenase complex [K13997]
- BPNT2 (100223091): Golgi-resident PAP phosphatase [K15759; EC 3.1.3.7]

Modules complete in this genome:
- C10-C20 isoprenoid biosynthesis, non-plant eukaryotes (M00367)
- C5 isoprenoid biosynthesis, mevalonate pathway (M00095)
- Heme biosynthesis, animals and fungi, glycine => heme (M00868)
